AGORA2 Enterococcus faecium UAA910: Folate metabolism
Organism: Enterococcus faecium UAA910
11 reactions and 12 genes.

reaction | equation | compartment | EC | gene rule | PMID
Meso-diaminopimelate D-dehydrogenase | meso-2,6-Diaminoheptanedioate + H2O + NADP+ <-> H+ + L-2-Amino-6-oxopimelate + NADPH + Ammonium | cytosol | 1.4.1.16 | 1157477.3.2738.peg | -
dihydrofolate synthase | ATP + Dihydropteroate + L-glutamate -> ADP + 7,8-Dihydrofolate + H+ + phosphate | cytosol | 6.3.2.12 | 1157477.3.1916_11_19.peg | -
dihydrofolate reductase | 7,8-Dihydrofolate + NADP+ <-> Folate + NADPH | cytosol | 1.5.1.3 | SMO_RS14765 or SMO_RS09455 or SMO_RS09225 | -
Dihydrofolate Reductase | 7,8-Dihydrofolate + H+ + NADPH <-> NADP+ + 5,6,7,8-Tetrahydrofolate | cytosol | 1.5.1.3 | 1157477.3.1068_12.peg or 1157477.3.2241_12.peg or 1157477.3.2291_12.peg | -
TetrahydrofolateL-glutamate gamma-ligase (ADP-forming) | ATP + L-glutamate + 5,6,7,8-Tetrahydrofolate -> ADP + H+ + phosphate + Tetrahydrofolyl-[Glu](2) | cytosol | 6.3.2.17 | 1157477.3.1916_11_19.peg | -
Formate-Tetrahydrofolate Ligase | ATP + Formate + 5,6,7,8-Tetrahydrofolate -> 10-Formyltetrahydrofolate + ADP + phosphate | cytosol | 6.3.2.17 | SMO_RS13685 | -
Folylpolyglutamate Synthetase (10Fthf) | 10-Formyltetrahydrofolate + ATP + 4 L-glutamate -> 10-formyltetrahydrofolate-[Glu](5) + ADP + 3 H2O + H+ + phosphate | cytosol | 6.3.2.17 | SMO_RS07700 and SMO_RS07700 | -
Methenyltetrahydrofolate Cyclohydrolase | H2O + 5,10-Methenyltetrahydrofolate <-> 10-Formyltetrahydrofolate + H+ | cytosol | 3.5.4.9 | SMO_RS13685 or (SMO_RS07295 and SMO_RS07295) | -
5-Formethyltetrahydrofolate Cyclo-Ligase | 5-formyltetrahydrofolate(2-) + ATP -> ADP + 5,10-Methenyltetrahydrofolate + phosphate | cytosol | 6.3.3.2 | SMO_RS09200 | -
Methylenetetrahydrofolate Dehydrogenase (NADP) | 5,10-Methylenetetrahydrofolate + NADP+ <-> 5,10-Methenyltetrahydrofolate + NADPH | cytosol | 1.5.1.5 | SMO_RS07295 and SMO_RS07295 | -
methylenetetrahydrofolate reductase NADPH2 | 5-Methyltetrahydrofolate + NADP+ <-> 2 H+ + 5,10-Methylenetetrahydrofolate + NADPH | cytosol | 1.5.1.20 | - | -

Genes: 1157477.3.2738.peg, SMO_RS14765, SMO_RS09455, SMO_RS09225, 1157477.3.1068_12.peg, 1157477.3.2241_12.peg, 1157477.3.2291_12.peg, 1157477.3.1916_11_19.peg, SMO_RS07700, SMO_RS09200, SMO_RS13685, SMO_RS07295